Gut microbiome atlas model msp_0280: Fluorobenzoate degradation
Organism: Sutterella wadsworthensis 2 (metagenomic species pangenome msp_0280)
5 reactions.
The model file names no subsystems; reactions are grouped by the subsystem or pathway that their identifiers have in BiGG, VMH, KEGG or MetaCyc, so a group may be only a fragment of its pathway.

1. 2-fluorobenzoate,NADH:oxygen oxidoreductase (1,2-hydroxylating), EC 1.14.12.10
   NADH + O2 + H+ + 2-Fluorobenzoate → NAD + 2-Fluorocyclohexadiene-cis,cis-1,2-diol-1-carboxylate  (cytosol)

2. 2-fluorobenzoate,NADH:oxygen oxidoreductase (1,2-hydroxylating), EC 1.14.12.10
   NADH + O2 + H+ + 2-Fluorobenzoate → NAD + 6-Fluorocyclohexadiene-cis,cis-1,2-diol-1-carboxylate  (cytosol)

3. 3-fluorobenzoate,NADH:oxygen oxidoreductase (1,2-hydroxylating), EC 1.14.12.10
   NADH + O2 + H+ + 3-Fluorobenzoate → NAD + 3-Fluorocyclohexadiene-cis,cis-1,2-diol-1-carboxylate  (cytosol)

4. 3-fluorobenzoate,NADH:oxygen oxidoreductase (1,2-hydroxylating), EC 1.14.12.10
   NADH + O2 + H+ + 3-Fluorobenzoate → NAD + 5-Fluorocyclohexadiene-cis,cis-1,2-diol-1-carboxylate  (cytosol)

5. 4-fluorobenzoate,NADH:oxygen oxidoreductase (1,2-hydroxylating), EC 1.14.12.10
   NADH + O2 + H+ + 4-Fluorobenzoate → NAD + 4-Fluorocyclohexadiene-cis,cis-1,2-diol-1-carboxylate  (cytosol)